thiamine salvage II in an organism or community that the file does not name
Subsystem of bin_022 (David-Lee86/min-com-choc), a genome-scale metabolic model of an organism or community that the file does not name. It holds 3 reactions and 4 genes.

reaction | equation | compartment | EC | gene rule | PMID
THIAZOLSYN3-RXN: ATP:4-methyl-5-(2-hydroxyethyl)-thiazole 2-phosphotransferase | ATP + 5-(2-hydroxyethyl)-4-methylthiazole → H+ + ADP + 4-methyl-5-(2-phosphooxyethyl)thiazole | cytosol | - | - | -
THI-P-SYN-RXN: 2-Methyl-4-amino-5-hydroxymethylpyrimidine-diphosphate:4-methyl-5- | 4-methyl-5-(2-phosphooxyethyl)thiazole + 4-amino-2-methyl-5-(diphosphooxymethyl)pyrimidine + H+ → thiamine phosphate + diphosphate | cytosol | - | (bin_022_contig99_20220_20831_-) or (bin_022_contig72_134540_135118_-) | -
THI-P-KIN-RXN: ATP:thiamin-phosphate phosphotransferase | thiamine phosphate + ATP → thiamine diphosphate + ADP | cytosol | - | (bin_022_contig111_31884_32435_+) or (bin_022_contig111_32478_32762_+) | -